Metabolic pathways - Candidatus Nitrospira allomarina (part 4 of 6)
KEGG pathway nall01100
Organism: Candidatus Nitrospira allomarina (Prokaryotes > Bacteria > Nitrospirota > Nitrospira)
Projected from a reference pathway through KEGG orthologs, so not all of it need apply to this organism.

Reductive acetyl-CoA pathway (Wood-Ljungdahl pathway) (module M00377, partly present):
3. Formate + Tetrahydrofolate <=> 10-Formyltetrahydrofolate. Reaction R00943 (PP769_07345), as in step 4 of module M00140.
4. 10-Formyltetrahydrofolate <=> 5,10-Methenyltetrahydrofolate. Reaction R01655 (folD), as in step 3 of module M00140.
5. 5,10-Methenyltetrahydrofolate <=> 5,10-Methylenetetrahydrofolate. Reaction R01220 (folD), as in step 2 of module M00140.
6. 5,10-Methylenetetrahydrofolate <=> 5-Methyltetrahydrofolate. 5-Methyltetrahydrofolate + NAD+ <=> 5,10-Methylenetetrahydrofolate + NADH + H+ (R07168, EC 1.5.1.54). Catalysed by methylenetetrahydrofolate reductase (NADH): metF (PP769_13385).
7. CO + 5-Methyltetrahydrofolate => Tetrahydrofolate + Acetyl-CoA. Reaction R02289 then R08433 or R10243. No gene is listed for this step.

Coenzyme A biosynthesis, pantothenate => CoA (module M00120, partly present):
1. Pantothenate <=> D-4'-Phosphopantothenate. ATP + Pantothenate <=> ADP + D-4'-Phosphopantothenate (R03018, EC 2.7.1.33). Catalysed by type III pantothenate kinase: PP769_13530.
2. D-4'-Phosphopantothenate <=> (R)-4'-Phosphopantothenoyl-L-cysteine. CTP + D-4'-Phosphopantothenate + L-Cysteine <=> CMP + Diphosphate + (R)-4'-Phosphopantothenoyl-L-cysteine (R04231, EC 6.3.2.5). Catalysed by phosphopantothenoylcysteine decarboxylase / phosphopantothenate---cysteine ligase: coaBC (PP769_08040).
3. (R)-4'-Phosphopantothenoyl-L-cysteine <=> Pantetheine 4'-phosphate. (R)-4'-Phosphopantothenoyl-L-cysteine <=> Pantetheine 4'-phosphate + CO2 (R03269, EC 4.1.1.36). Catalysed by phosphopantothenoylcysteine decarboxylase / phosphopantothenate---cysteine ligase: coaBC.
4. Pantetheine 4'-phosphate <=> Dephospho-CoA. ATP + Pantetheine 4'-phosphate <=> Diphosphate + Dephospho-CoA (R03035, EC 2.7.7.3). Catalysed by pantetheine-phosphate adenylyltransferase: coaD (PP769_14995).
5. Dephospho-CoA <=> CoA. ATP + Dephospho-CoA <=> ADP + CoA (R00130, EC 2.7.1.24). Catalysed by dephospho-CoA kinase: coaE (PP769_14055).

Trehalose biosynthesis, D-glucose-1P => trehalose (module M00565, partly present):
1. D-Glucose 1-phosphate <=> ADP-glucose. ATP + D-Glucose 1-phosphate <=> Diphosphate + ADP-glucose (R00948, EC 2.7.7.27). Catalysed by glucose-1-phosphate adenylyltransferase: glgC (PP769_13085), glgC (PP769_15990).
2. ADP-glucose <=> Amylose. Reaction R02421. No gene is listed for this step.
3. Amylose <=> Starch (R02110, EC 2.4.1.18). Catalysed by 1,4-alpha-glucan branching enzyme: glgB (PP769_13095).
4. Starch <=> Maltodextrin. Starch + n H2O <=> (n+1) Maltodextrin (R11261, EC 3.2.1.68). Catalysed by isoamylase: glgX (PP769_13105).
5. Maltodextrin <=> 1-alpha-D-[(1->4)-alpha-D-Glucosyl](n-1)-alpha-D-glucopyranoside (R01824, EC 5.4.99.15). Catalysed by (1->4)-alpha-D-glucan 1-alpha-D-glucosylmutase: treY (PP769_13080).
6. 1-alpha-D-[(1->4)-alpha-D-Glucosyl](n-1)-alpha-D-glucopyranoside <=> alpha,alpha-Trehalose. 1-alpha-D-[(1->4)-alpha-D-Glucosyl](n-1)-alpha-D-glucopyranoside + H2O <=> alpha,alpha-Trehalose + Maltodextrin (R11256, EC 3.2.1.141). Catalysed by maltooligosyltrehalose trehalohydrolase: treZ (PP769_13100).

ADP-LDmanHep biosynthesis, sedoheptulose-7P => ADP-LDmanHep (module M00064, partly present):
1. Sedoheptulose 7-phosphate <=> D-glycero-beta-D-manno-Heptose 7-phosphate (R05645, EC 5.3.1.28). Catalysed by D-sedoheptulose 7-phosphate isomerase: PP769_04740, PP769_14795.
2. D-glycero-beta-D-manno-Heptose 7-phosphate <=> D-glycero-beta-D-manno-Heptose 1,7-bisphosphate. ATP + D-glycero-beta-D-manno-Heptose 7-phosphate <=> ADP + D-glycero-beta-D-manno-Heptose 1,7-bisphosphate (R05646, EC 2.7.1.167). Catalysed by D-glycero-beta-D-manno-heptose-7-phosphate kinase: rfaE1 (PP769_14595).
3. D-glycero-beta-D-manno-Heptose 1,7-bisphosphate <=> D-glycero-beta-D-manno-Heptose 1-phosphate. D-glycero-beta-D-manno-Heptose 1,7-bisphosphate + H2O <=> D-glycero-beta-D-manno-Heptose 1-phosphate + Orthophosphate (R05647, EC 3.1.3.82). Catalysed by D-glycero-D-manno-heptose 1,7-bisphosphate phosphatase: PP769_12845.
4. D-glycero-beta-D-manno-Heptose 1-phosphate <=> ADP-D-glycero-beta-D-manno-heptose. ATP + D-glycero-beta-D-manno-Heptose 1-phosphate <=> Diphosphate + ADP-D-glycero-beta-D-manno-heptose (R05644, EC 2.7.7.70). Catalysed by D-glycero-beta-D-manno-heptose 1-phosphate adenylyltransferase: rfaE2 (PP769_04500).
5. ADP-D-glycero-beta-D-manno-heptose <=> ADP-L-glycero-beta-D-manno-heptose. Reaction R05176. No gene is listed for this step.

Assimilatory nitrate reduction, nitrate => ammonia (module M00531, partly present):
1. Nitrate <=> Nitrite. Nitrite + Acceptor + H2O <=> Nitrate + Reduced acceptor (R00798, EC 1.7.99.-). Catalysed by nitrate reductase / nitrite oxidoreductase, alpha subunit: PP769_01415, PP769_01460, PP769_03265; nitrate reductase / nitrite oxidoreductase, beta subunit: PP769_01405, PP769_01450, PP769_03260.
2. Nitrite <=> Ammonia. Ammonia + 2 H2O + 6 Oxidized ferredoxin <=> Nitrite + 6 Reduced ferredoxin + 6 H+ (R00790, EC 1.7.7.1). Catalysed by ferredoxin-nitrite reductase: PP769_19190. Alternatively: Ammonia + 3 NAD+ + 2 H2O <=> Nitrite + 3 NADH + 3 H+ (R00787, EC 1.7.1.4). Catalysed by nitrite reductase [NAD(P)H] small subunit: PP769_00175. Alternatively: Ammonia + 3 NADP+ + 2 H2O <=> Nitrite + 3 NADPH + 3 H+ (R00789, EC 1.7.1.4). Catalysed by nitrite reductase [NAD(P)H] small subunit: PP769_00175.

Tyrosine biosynthesis, chorismate => HPP => tyrosine (module M00025, partly present):
1. Chorismate <=> Prephenate (R01715, EC 5.4.99.5). Catalysed by chorismate mutase / prephenate dehydratase: pheA (PP769_06820).
2. Prephenate <=> 3-(4-Hydroxyphenyl)pyruvate. Prephenate + NAD+ <=> 3-(4-Hydroxyphenyl)pyruvate + CO2 + NADH + H+ (R01728, EC 1.3.1.12). Catalysed by prephenate dehydrogenase: PP769_06835.
3. 3-(4-Hydroxyphenyl)pyruvate <=> L-Tyrosine. L-Tyrosine + 2-Oxoglutarate <=> 3-(4-Hydroxyphenyl)pyruvate + L-Glutamate (R00734, EC 2.6.1.1, 2.6.1.9). Catalysed by aspartate aminotransferase: PP769_15000; histidinol-phosphate aminotransferase: hisC.

Methionine degradation (module M00035, partly present):
1. L-Methionine <=> S-Adenosyl-L-methionine. Orthophosphate + Diphosphate + S-Adenosyl-L-methionine <=> ATP + L-Methionine + H2O (R00177, EC 2.5.1.6). Catalysed by S-adenosylmethionine synthetase: metK (PP769_03620).
2. S-Adenosyl-L-methionine <=> S-Adenosyl-L-homocysteine. S-Adenosyl-L-methionine + DNA cytosine <=> S-Adenosyl-L-homocysteine + 5-Methylcytosine in DNA (R04858, EC 2.1.1.37). Catalysed by DNA (cytosine-5)-methyltransferase 1: dcm (PP769_16155).
3. S-Adenosyl-L-homocysteine <=> L-Homocysteine. S-Adenosyl-L-homocysteine + H2O <=> Adenosine + L-Homocysteine (R00192, EC 3.13.2.1). Catalysed by adenosylhomocysteinase: ahcY (PP769_03625).
4. L-Serine + L-Homocysteine <=> L-Cystathionine. Reaction R01290. No gene is listed for this step.

Biotin biosynthesis, pimeloyl-ACP/CoA => biotin (module M00123, partly present):
1. Pimeloyl-[acyl-carrier protein] <=> 8-Amino-7-oxononanoate. Reaction R10124. No gene is listed for this step.
2. New starting compound: Pimeloyl-CoA <=> 8-Amino-7-oxononanoate. Reaction R03210. No gene is listed for this step.
3. 8-Amino-7-oxononanoate <=> 7,8-Diaminononanoate. S-Adenosyl-L-methionine + 8-Amino-7-oxononanoate <=> S-Adenosyl-4-methylthio-2-oxobutanoate + 7,8-Diaminononanoate (R03231, EC 2.6.1.62). Catalysed by adenosylmethionine---8-amino-7-oxononanoate aminotransferase: bioA (PP769_14610).
4. 7,8-Diaminononanoate <=> Dethiobiotin. ATP + 7,8-Diaminononanoate + CO2 <=> ADP + Orthophosphate + Dethiobiotin (R03182, EC 6.3.3.3). Catalysed by dethiobiotin synthetase: bioD (PP769_17160).
5. Dethiobiotin <=> Biotin. Dethiobiotin + Sulfur donor + 2 S-Adenosyl-L-methionine + 2 e- + 2 H+ <=> Biotin + 2 L-Methionine + 2 5'-Deoxyadenosine (R01078, EC 2.8.1.6). Catalysed by biotin synthase: bioB (PP769_07695).

Isoleucine biosynthesis, pyruvate => 2-oxobutanoate (module M00535, partly present):
1. Pyruvate <=> (R)-2-Methylmalate. Reaction R07399. No gene is listed for this step.
2. (R)-2-Methylmalate <=> 2-Methylmaleate. (R)-2-Methylmalate <=> 2-Methylmaleate + H2O (R03896, EC 4.2.1.35). Catalysed by 3-isopropylmalate/(R)-2-methylmalate dehydratase large subunit: leuC; 3-isopropylmalate/(R)-2-methylmalate dehydratase small subunit: leuD.
3. 2-Methylmaleate <=> D-erythro-3-Methylmalate. 2-Methylmaleate + H2O <=> D-erythro-3-Methylmalate (R03898, EC 4.2.1.35). Catalysed by 3-isopropylmalate/(R)-2-methylmalate dehydratase large subunit: leuC; 3-isopropylmalate/(R)-2-methylmalate dehydratase small subunit: leuD.
4. D-erythro-3-Methylmalate <=> 2-Oxobutanoate. 2-Oxobutanoate + CO2 + NADH + H+ <=> D-erythro-3-Methylmalate + NAD+ (R00994, EC 1.1.1.85). Catalysed by 3-isopropylmalate dehydrogenase: leuB.

Guanine ribonucleotide degradation, GMP => Urate (module M00959, partly present):
1. GMP <=> Guanosine. GMP + H2O <=> Guanosine + Orthophosphate (R01227, EC 3.1.3.5). Catalysed by 5'/3'-nucleotidase: surE; 5'-nucleotidase / UDP-sugar diphosphatase: PP769_01395.
2. Guanosine <=> Guanine. Guanosine + Orthophosphate <=> Guanine + alpha-D-Ribose 1-phosphate (R02147, EC 2.4.2.1). Catalysed by purine-nucleoside/S-methyl-5'-thioadenosine phosphorylase / adenosine deaminase: PP769_06500.
3. Guanine <=> Xanthine. Reaction R01676. No gene is listed for this step.
4. Xanthine <=> Urate. Reaction R02103 (xdhA, xdhB), as in step 7 of module M00958.

Thiamine salvage pathway, HMP/HET => TMP (module M00899, partly present):
1. 5-(2-Hydroxyethyl)-4-methylthiazole <=> 4-Methyl-5-(2-phosphooxyethyl)thiazole. Reaction R04448. No gene is listed for this step.
2. New starting compound: 4-Amino-5-hydroxymethyl-2-methylpyrimidine <=> 4-Amino-2-methyl-5-(phosphooxymethyl)pyrimidine. ATP + 4-Amino-5-hydroxymethyl-2-methylpyrimidine <=> ADP + 4-Amino-2-methyl-5-(phosphooxymethyl)pyrimidine (R03471, EC 2.7.1.49). Catalysed by hydroxymethylpyrimidine/phosphomethylpyrimidine kinase: thiD.
3. 4-Amino-2-methyl-5-(phosphooxymethyl)pyrimidine <=> 4-Amino-5-hydroxymethyl-2-methylpyrimidine diphosphate. Reaction R04509 (thiD), as in step 4 of module M00896.
4. 4-Amino-5-hydroxymethyl-2-methylpyrimidine diphosphate + 4-Methyl-5-(2-phosphooxyethyl)thiazole <=> Thiamin monophosphate. 4-Amino-5-hydroxymethyl-2-methylpyrimidine diphosphate + 4-Methyl-5-(2-phosphooxyethyl)thiazole <=> Diphosphate + Thiamin monophosphate (R03223, EC 2.5.1.3). Catalysed by thiamine-phosphate pyrophosphorylase: thiE.

GDP-D-Rha4N biosynthesis, Fru-6P => GDP-D-Rha4N (module M01006, partly present):
1. D-Fructose 6-phosphate <=> D-Mannose 6-phosphate. Reaction R00772. No gene is listed for this step.
2. D-Mannose 6-phosphate <=> D-Mannose 1-phosphate (R01818, EC 5.4.2.8). Catalysed by phosphomannomutase / phosphoglucomutase: PP769_13005.
3. D-Mannose 1-phosphate <=> GDP-mannose. GTP + D-Mannose 1-phosphate <=> Diphosphate + GDP-mannose (R00885, EC 2.7.7.13). Catalysed by mannose-1-phosphate guanylyltransferase: PP769_08415; mannose-1-phosphate guanylyltransferase: PP769_09885, PP769_09900, PP769_11085, PP769_11220, PP769_13000.
4. GDP-mannose <=> GDP-4-dehydro-6-deoxy-D-mannose. Reaction R00888 (PP769_12635), as in step 1 of module M01016.
5. GDP-4-dehydro-6-deoxy-D-mannose <=> GDP-4-amino-4,6-dideoxy-alpha-D-mannose. Reaction R10460. No gene is listed for this step.

Glycogen degradation, glycogen => glucose-6P (module M00855, partly present):
1. Starch <=> D-Glucose 1-phosphate. Starch + Orthophosphate <=> Amylose + D-Glucose 1-phosphate (R02111, EC 2.4.1.1). Catalysed by glycogen phosphorylase: glgP (PP769_02955); 4-alpha-glucanotransferase: malQ (PP769_09465), malQ (PP769_09945), malQ (PP769_13120).
2. D-Glucose 1-phosphate <=> D-Glucose 6-phosphate (R08639, EC 5.4.2.2). Catalysed by phosphoglucomutase: pgm (PP769_16990); phosphomannomutase / phosphoglucomutase: PP769_13005.

UDP-MurNAc biosynthesis, anhMurNAc => UDP-MurNAc (module M00996, partly present):
1. 1,6-Anhydro-N-acetyl-beta-muramate <=> N-Acetylmuramic acid 6-phosphate. ATP + 1,6-Anhydro-N-acetyl-beta-muramate + H2O <=> ADP + N-Acetylmuramic acid 6-phosphate (R12755, EC 2.7.1.170). Catalysed by anhydro-N-acetylmuramic acid kinase: PP769_05895.
2. N-Acetylmuramic acid 6-phosphate <=> N-Acetylmuramate. Reaction R11785. No gene is listed for this step.
3. N-Acetylmuramate <=> N-Acetylmuramic acid alpha-1-phosphate. N-Acetylmuramate + ATP <=> N-Acetylmuramic acid alpha-1-phosphate + ADP (R11024, EC 2.7.1.221). Catalysed by N-acetylmuramate 1-kinase: PP769_08410.
4. N-Acetylmuramic acid alpha-1-phosphate <=> UDP-N-acetylmuramate. Reaction R11025. No gene is listed for this step.

Further reactions:
trans-Hexadec-2-enoyl-CoA <=> (S)-3-Hydroxyhexadecanoyl-CoA. (S)-3-Hydroxyhexadecanoyl-CoA <=> trans-Hexadec-2-enoyl-CoA + H2O (R04738, EC 4.2.1.17). Catalysed by enoyl-CoA hydratase: PP769_13750.
trans-Tetradec-2-enoyl-CoA <=> (S)-3-Hydroxytetradecanoyl-CoA. (S)-3-Hydroxytetradecanoyl-CoA <=> trans-Tetradec-2-enoyl-CoA + H2O (R04740, EC 4.2.1.17). Catalysed by enoyl-CoA hydratase: PP769_13750.
2-trans-Dodecenoyl-CoA <=> (S)-3-Hydroxydodecanoyl-CoA. (S)-3-Hydroxydodecanoyl-CoA <=> 2-trans-Dodecenoyl-CoA + H2O (R04170, EC 4.2.1.17). Catalysed by enoyl-CoA hydratase: PP769_13750.
trans-Dec-2-enoyl-CoA <=> (S)-Hydroxydecanoyl-CoA. (S)-Hydroxydecanoyl-CoA <=> trans-Dec-2-enoyl-CoA + H2O (R04744, EC 4.2.1.17). Catalysed by enoyl-CoA hydratase: PP769_13750.
trans-Oct-2-enoyl-CoA <=> (S)-3-Hydroxyoctanoyl-CoA. (S)-3-Hydroxyoctanoyl-CoA <=> trans-Oct-2-enoyl-CoA + H2O (R04746, EC 4.2.1.17). Catalysed by enoyl-CoA hydratase: PP769_13750.
3-Oxohexanoyl-CoA <=> Butanoyl-CoA + Acetyl-CoA. Acetyl-CoA + Butanoyl-CoA <=> CoA + 3-Oxohexanoyl-CoA (R01177, EC 2.3.1.9). Catalysed by acetyl-CoA C-acetyltransferase: PP769_13795, PP769_13820.
Crotonoyl-CoA <=> (S)-3-Hydroxybutanoyl-CoA. (S)-3-Hydroxybutanoyl-CoA <=> Crotonoyl-CoA + H2O (R03026, EC 4.2.1.17). Catalysed by enoyl-CoA hydratase: PP769_13750.
Acetoacetyl-CoA <=> Acetyl-CoA. 2 Acetyl-CoA <=> CoA + Acetoacetyl-CoA (R00238, EC 2.3.1.9). Catalysed by acetyl-CoA C-acetyltransferase: PP769_13795, PP769_13820.
(R)-Methylmalonyl-CoA <=> Succinyl-CoA (R00833, EC 5.4.99.2). Catalysed by methylmalonyl-CoA mutase, N-terminal domain: PP769_13810.
trans,trans-Farnesyl diphosphate <=> Presqualene diphosphate. 2 trans,trans-Farnesyl diphosphate <=> Diphosphate + Presqualene diphosphate (R00702, EC 2.5.1.21). Catalysed by farnesyl-diphosphate farnesyltransferase: PP769_15530.
Presqualene diphosphate <=> Squalene. Presqualene diphosphate + NADPH + H+ <=> Diphosphate + Squalene + NADP+ (R02872, EC 2.5.1.21). Catalysed by farnesyl-diphosphate farnesyltransferase: PP769_15530.
Catechol <=> 2-Hydroxymuconate semialdehyde. Catechol + Oxygen <=> 2-Hydroxymuconate semialdehyde (R00816, EC 1.13.11.2). Catalysed by catechol 2,3-dioxygenase: PP769_18885.
2-Hydroxymuconate <=> gamma-Oxalocrotonate (R03966, EC 5.3.2.6). Catalysed by 4-oxalocrotonate tautomerase: PP769_17390.
4-Methylcatechol <=> 2-Hydroxy-5-methyl-cis,cis-muconic semialdehyde. 4-Methylcatechol + Oxygen <=> 2-Hydroxy-5-methyl-cis,cis-muconic semialdehyde (R05295, EC 1.13.11.2). Catalysed by catechol 2,3-dioxygenase: PP769_18885.
2-Hydroxy-5-methyl-cis,cis-muconate <=> 2-Oxo-5-methyl-cis-muconate (R05389, EC 5.3.2.6). Catalysed by 4-oxalocrotonate tautomerase: PP769_17390.
2-Oxoglutarate <=> L-Glutamate. L-Glutamate + NADP+ + H2O <=> 2-Oxoglutarate + Ammonia + NADPH + H+ (R00248, EC 1.4.1.13, 1.4.1.3, 1.4.1.4). Catalysed by glutamate dehydrogenase (NAD(P)+): PP769_13040; glutamate dehydrogenase (NADP+): PP769_04105; glutamate synthase (NADPH) large chain: gltB (PP769_00215); glutamate synthase (NADPH) small chain: PP769_00210.
5'-Methylthioadenosine <=> 5-Methylthio-D-ribose. 5'-Methylthioadenosine + H2O <=> Adenine + 5-Methylthio-D-ribose (R01401, EC 3.2.2.9). Catalysed by adenosylhomocysteine nucleosidase: PP769_06185.
5'-Methylthioadenosine <=> S-Methyl-5-thio-D-ribose 1-phosphate. 5'-Methylthioadenosine + Orthophosphate <=> Adenine + S-Methyl-5-thio-D-ribose 1-phosphate (R01402, EC 2.4.2.28). Catalysed by 5'-methylthioadenosine phosphorylase: mtnP (PP769_02920); purine-nucleoside/S-methyl-5'-thioadenosine phosphorylase / adenosine deaminase: PP769_06500.
S-Methyl-5-thio-D-ribose 1-phosphate <=> S-Methyl-5-thio-D-ribulose 1-phosphate (R04420, EC 5.3.1.23). Catalysed by methylthioribose-1-phosphate isomerase: mtnA (PP769_15195).
Cobyrinate <=> Cob(II)yrinate a,c diamide. Cobyrinate + 2 L-Glutamine + 2 ATP + 2 H2O <=> Cob(II)yrinate a,c diamide + 2 L-Glutamate + 2 ADP + 2 Orthophosphate (R05815, EC 6.3.5.11). Catalysed by cobyrinic acid a,c-diamide synthase: PP769_12120.
Geranylgeranyl diphosphate <=> Prephytoene diphosphate. 2 Geranylgeranyl diphosphate <=> Diphosphate + Prephytoene diphosphate (R02065, EC 2.5.1.32). Catalysed by 15-cis-phytoene synthase: hpnD (PP769_18230).
Prephytoene diphosphate <=> 15-cis-Phytoene. Prephytoene diphosphate <=> Diphosphate + 15-cis-Phytoene (R04218, EC 2.5.1.32). Catalysed by 15-cis-phytoene synthase: hpnD.
15-cis-Phytoene <=> 15,9'-dicis-Phytofluene. 15-cis-Phytoene + Plastoquinone <=> 15,9'-dicis-Phytofluene + Plastoquinol (R09653, EC 1.3.5.5). Catalysed by 15-cis-phytoene desaturase: PP769_18235.
15,9'-dicis-Phytofluene <=> 9,15,9'-tricis-zeta-Carotene. 15,9'-dicis-Phytofluene + Plastoquinone <=> 9,15,9'-tricis-zeta-Carotene + Plastoquinol (R09654, EC 1.3.5.5). Catalysed by 15-cis-phytoene desaturase: PP769_18235.
all-trans-Phytofluene <=> all-trans-zeta-Carotene. all-trans-Phytofluene + Acceptor <=> all-trans-zeta-Carotene + Reduced acceptor (R04787, EC 1.3.5.5). Catalysed by 15-cis-phytoene desaturase: PP769_18235.
(5S,6S)-6-Amino-5-hydroxycyclohexa-1,3-diene-1-carboxylate <=> (1R,6S)-6-Amino-5-oxocyclohex-2-ene-1-carboxylate (R09707, EC 5.3.3.17). Catalysed by trans-2,3-dihydro-3-hydroxyanthranilate isomerase: PP769_13645.
2-Succinyl-5-enolpyruvyl-6-hydroxy-3-cyclohexene-1-carboxylate <=> (1R,6R)-6-Hydroxy-2-succinylcyclohexa-2,4-diene-1-carboxylate. 2-Succinyl-5-enolpyruvyl-6-hydroxy-3-cyclohexene-1-carboxylate <=> (1R,6R)-6-Hydroxy-2-succinylcyclohexa-2,4-diene-1-carboxylate + Pyruvate (R08166, EC 4.2.99.20). Catalysed by 2-succinyl-6-hydroxy-2,4-cyclohexadiene-1-carboxylate synthase: PP769_08060.
Hydrogenobyrinate <=> Hydrogenobyrinate a,c diamide. Hydrogenobyrinate + 2 L-Glutamine + 2 ATP + 2 H2O <=> Hydrogenobyrinate a,c diamide + 2 Orthophosphate + 2 L-Glutamate + 2 ADP (R05224, EC 6.3.5.9). Catalysed by cobyrinic acid a,c-diamide synthase: PP769_12120.
Hydroxypyruvate <=> D-Glycerate. D-Glycerate + NAD+ <=> Hydroxypyruvate + NADH + H+ (R01388, EC 1.1.1.26). Catalysed by glyoxylate reductase: PP769_08285.
D-Glycerate <=> 2-Phospho-D-glycerate. D-Glycerate + ATP <=> 2-Phospho-D-glycerate + ADP (R08572, EC 2.7.1.165). Catalysed by glycerate 2-kinase: PP769_01690.
2-Phosphoglycolate <=> Glycolate. 2-Phosphoglycolate + H2O <=> Glycolate + Orthophosphate (R01334, EC 3.1.3.18). Catalysed by phosphoglycolate phosphatase: PP769_02650.
D-Ribulose 1-phosphate <=> Glycerone phosphate. D-Ribulose 1-phosphate <=> Glycerone phosphate + Glycolaldehyde (R12696, EC 4.1.2.17). Catalysed by L-fuculose-phosphate aldolase: PP769_04845.
Demethylmenaquinol <=> Menaquinol. Demethylmenaquinol + S-Adenosyl-L-methionine <=> Menaquinol + S-Adenosyl-L-homocysteine (R09736, EC 2.1.1.163). Catalysed by demethylmenaquinone methyltransferase / 2-methoxy-6-polyprenyl-1,4-benzoquinol methylase: ubiE (PP769_04640).
4-Hydroxybenzoate + all-trans-Polyprenyl diphosphate <=> 4-Hydroxy-3-polyprenylbenzoate. all-trans-Polyprenyl diphosphate + 4-Hydroxybenzoate <=> 4-Hydroxy-3-polyprenylbenzoate + Diphosphate (R05000, EC 2.5.1.39). Catalysed by 4-hydroxybenzoate polyprenyltransferase: ubiA (PP769_06305).
2-Methoxy-6-all-trans-polyprenyl-1,4-benzoquinol <=> 5-Methoxy-2-methyl-3-(all-trans-polyprenyl)benzene-1,4-diol. S-Adenosyl-L-methionine + 2-Methoxy-6-all-trans-polyprenyl-1,4-benzoquinol <=> S-Adenosyl-L-homocysteine + 5-Methoxy-2-methyl-3-(all-trans-polyprenyl)benzene-1,4-diol (R09737, EC 2.1.1.201). Catalysed by demethylmenaquinone methyltransferase / 2-methoxy-6-polyprenyl-1,4-benzoquinol methylase: ubiE.
N-Succinyl-2-L-amino-6-oxoheptanedioate <=> N-Succinyl-LL-2,6-diaminoheptanedioate. N-Succinyl-LL-2,6-diaminoheptanedioate + 2-Oxoglutarate <=> N-Succinyl-2-L-amino-6-oxoheptanedioate + L-Glutamate (R04475, EC 2.6.1.17). Catalysed by acetylornithine/N-succinyldiaminopimelate aminotransferase: PP769_03635.
L-Homocysteine <=> L-Methionine. 5-Methyltetrahydrofolate + L-Homocysteine <=> Tetrahydrofolate + L-Methionine (R00946, EC 2.1.1.13). Catalysed by 5-methyltetrahydrofolate--homocysteine methyltransferase: metH (PP769_13610).
(3S)-3-Hydroxyadipyl-CoA <=> 3-Oxoadipyl-CoA. (3S)-3-Hydroxyadipyl-CoA + NAD+ <=> 3-Oxoadipyl-CoA + NADH + H+ (R06941, EC 1.1.1.157). Catalysed by 3-hydroxybutyryl-CoA dehydrogenase: PP769_13815.
Coproporphyrinogen III <=> Coproporphyrin III. Coproporphyrinogen III + 3 Oxygen <=> Coproporphyrin III + 3 Hydrogen peroxide (R04178, EC 1.3.3.15). Catalysed by protoporphyrinogen/coproporphyrinogen III oxidase: hemG.
L-Formylkynurenine <=> L-Kynurenine. L-Formylkynurenine + H2O <=> Formate + L-Kynurenine (R01959, EC 3.5.1.9). Catalysed by arylformamidase: PP769_11445.
L-Leucine <=> 4-Methyl-2-oxopentanoate. L-Leucine + 2-Oxoglutarate <=> 4-Methyl-2-oxopentanoate + L-Glutamate (R01090, EC 2.6.1.42). Catalysed by branched-chain amino acid aminotransferase: PP769_01770, PP769_07730.
[Dihydrolipoyllysine-residue (2-methylpropanoyl)transferase] S-(3-methylbutanoyl)dihydrolipoyllysine <=> 3-Methylbutanoyl-CoA + Enzyme N6-(dihydrolipoyl)lysine. 3-Methylbutanoyl-CoA + Enzyme N6-(dihydrolipoyl)lysine <=> CoA + [Dihydrolipoyllysine-residue (2-methylpropanoyl)transferase] S-(3-methylbutanoyl)dihydrolipoyllysine (R04097, EC 2.3.1.168). Catalysed by 2-oxoisovalerate dehydrogenase E2 component (dihydrolipoyl transacylase): PP769_13825.
Oxaloacetate <=> L-Aspartate. L-Aspartate + 2-Oxoglutarate <=> Oxaloacetate + L-Glutamate (R00355, EC 2.6.1.1). Catalysed by aspartate aminotransferase: PP769_15000.
Anthraniloyl-CoA <=> 2-Methylquinolin-4-ol. Anthraniloyl-CoA + 2 Malonyl-CoA <=> 2-Methylquinolin-4-ol + 3 CO2 + 3 CoA (R12049, EC 2.3.1.-). Catalysed by acyl carrier protein: acpP (PP769_06775), PP769_17040.
Indoleglycerol phosphate <=> Indole. Indoleglycerol phosphate <=> Indole + D-Glyceraldehyde 3-phosphate (R02340, EC 4.2.1.20). Catalysed by tryptophan synthase alpha chain: trpA; tryptophan synthase beta chain: trpB.
Nitrite <=> Nitric oxide. Nitric oxide + H2O + Ferricytochrome c <=> Nitrite + Ferrocytochrome c + H+ (R00783, EC 1.7.2.1). Catalysed by nitrite reductase (NO-forming): PP769_10735.
Nitrite <=> Nitric oxide. Nitric oxide + H2O + Oxidized azurin <=> Nitrite + Reduced azurin + H+ (R00785, EC 1.7.2.1). Catalysed by nitrite reductase (NO-forming): PP769_10735.
Acetate <=> Acetyl phosphate. ATP + Acetate <=> ADP + Acetyl phosphate (R00315, EC 2.7.2.1). Catalysed by acetate kinase: PP769_00995.
Acetate <=> Acetyl-CoA. ATP + Acetate + CoA <=> AMP + Diphosphate + Acetyl-CoA (R00235, EC 6.2.1.1). Catalysed by acetyl-CoA synthetase: acs (PP769_14760).
L-Gulonate <=> L-Gulono-1,4-lactone. L-Gulono-1,4-lactone + H2O <=> L-Gulonate (R02933, EC 3.1.1.17). Catalysed by gluconolactonase: PP769_11155.
4-Phospho-D-erythronate <=> 2-Oxo-3-hydroxy-4-phosphobutanoate. 4-Phospho-D-erythronate + NAD+ <=> 2-Oxo-3-hydroxy-4-phosphobutanoate + NADH + H+ (R04210, EC 1.1.1.290). Catalysed by erythronate-4-phosphate dehydrogenase: PP769_11075.
2-Oxo-3-hydroxy-4-phosphobutanoate <=> O-Phospho-4-hydroxy-L-threonine. O-Phospho-4-hydroxy-L-threonine + 2-Oxoglutarate <=> 2-Oxo-3-hydroxy-4-phosphobutanoate + L-Glutamate (R05085, EC 2.6.1.52). Catalysed by phosphoserine aminotransferase: serC.
3-Amino-2-oxopropyl phosphate <=> Pyridoxine phosphate. 3-Amino-2-oxopropyl phosphate + 1-Deoxy-D-xylulose 5-phosphate <=> Pyridoxine phosphate + Orthophosphate + 2 H2O (R05838, EC 2.6.99.2). Catalysed by pyridoxine 5-phosphate synthase: PP769_01215.
Phosphoenolpyruvate <=> 3-Phosphonopyruvate (R00661, EC 5.4.2.9). Catalysed by phosphoenolpyruvate phosphomutase: aepX (PP769_10810).
N-Formimino-L-glutamate <=> L-Glutamate. 5-Formiminotetrahydrofolate + L-Glutamate <=> Tetrahydrofolate + N-Formimino-L-glutamate (R02287, EC 2.1.2.5). Catalysed by glutamate formiminotransferase / 5-formyltetrahydrofolate cyclo-ligase: ftcD (PP769_01590).
Maleic acid <=> Fumarate (R01087, EC 5.2.1.1). Catalysed by maleate isomerase: PP769_17410.
S-Adenosyl-L-homocysteine <=> S-Ribosyl-L-homocysteine. S-Adenosyl-L-homocysteine + H2O <=> S-Ribosyl-L-homocysteine + Adenine (R00194, EC 3.2.2.9). Catalysed by adenosylhomocysteine nucleosidase: PP769_06185.
7,8-Dihydroneopterin 3'-triphosphate <=> 6-Pyruvoyltetrahydropterin. 7,8-Dihydroneopterin 3'-triphosphate <=> 6-Pyruvoyltetrahydropterin + Triphosphate (R04286, EC 4.2.3.12). Catalysed by 6-pyruvoyltetrahydropterin/6-carboxytetrahydropterin synthase: PP769_01350, PP769_02095.
dTMP <=> dTDP. ATP + dTMP <=> ADP + dTDP (R02094, EC 2.7.4.9). Catalysed by dTMP kinase: tmk (PP769_09125).
dTDP <=> dTTP. ATP + dTDP <=> ADP + dTTP (R02093, EC 2.7.4.6). Catalysed by nucleoside-diphosphate kinase: ndk.
4-Chloro-L-lysine <=> 2-Amino-4-chloro-4-pentenoic acid. 4-Chloro-L-lysine + Reduced acceptor + Oxygen <=> 2-Amino-4-chloro-4-pentenoic acid + Acceptor + Formaldehyde + Ammonia + H2O (R12408, EC 1.14.99.-). Catalysed by 4-chloro-allylglycine synthase: PP769_13845.
(2R)-3-Sulfolactate <=> 3-Sulfopyruvate. (2R)-3-Sulfolactate + NAD+ <=> 3-Sulfopyruvate + NADH + H+ (R07136, EC 1.1.1.37). Catalysed by malate dehydrogenase: mdh.
3-Sulfopyruvate <=> Sulfoacetaldehyde. 3-Sulfopyruvate <=> Sulfoacetaldehyde + CO2 (R05774, EC 4.1.1.79). Catalysed by sulfopyruvate decarboxylase subunit alpha: PP769_08335; sulfopyruvate decarboxylase subunit beta: PP769_08340.
Homogentisate <=> 4-Maleylacetoacetate. Homogentisate + Oxygen <=> 4-Maleylacetoacetate (R02519, EC 1.13.11.5). Catalysed by homogentisate 1,2-dioxygenase: PP769_13855.
8-Amino-7-(carboxyamino)nonanoate <=> Dethiobiotin. 8-Amino-7-(carboxyamino)nonanoate + ATP <=> Dethiobiotin + ADP + Orthophosphate (R12934, EC 6.3.3.3). Catalysed by dethiobiotin synthetase: bioD.
D-Glucose 1-phosphate <=> CDP-glucose. CTP + D-Glucose 1-phosphate <=> Diphosphate + CDP-glucose (R00956, EC 2.7.7.33). Catalysed by glucose-1-phosphate cytidylyltransferase: rfbF (PP769_19600).
CDP-4-dehydro-6-deoxy-D-glucose <=> CDP-4-dehydro-3,6-dideoxy-D-glucose. CDP-4-dehydro-3,6-dideoxy-D-glucose + NAD+ + H2O <=> CDP-4-dehydro-6-deoxy-D-glucose + NADH + H+ (R03391, EC 1.17.1.1). Catalysed by CDP-4-dehydro-6-deoxyglucose reductase, E3: PP769_13890, PP769_17200.
CDP-4-dehydro-6-deoxy-D-glucose <=> CDP-4-dehydro-3,6-dideoxy-D-glucose. CDP-4-dehydro-3,6-dideoxy-D-glucose + NADP+ + H2O <=> CDP-4-dehydro-6-deoxy-D-glucose + NADPH + H+ (R03392, EC 1.17.1.1). Catalysed by CDP-4-dehydro-6-deoxyglucose reductase, E3: PP769_13890, PP769_17200.
L-Histidine <=> Hercynine. L-Histidine + 3 S-Adenosyl-L-methionine + H+ <=> Hercynine + 3 S-Adenosyl-L-homocysteine (R01169, EC 2.1.1.44). Catalysed by L-histidine Nalpha-methyltransferase: egtD (PP769_01525), PP769_14850.
UDP-N-acetyl-alpha-D-glucosamine <=> UDP-N-acetyl-2-amino-2-deoxy-D-glucuronate. UDP-N-acetyl-alpha-D-glucosamine + 2 NAD+ + H2O <=> UDP-N-acetyl-2-amino-2-deoxy-D-glucuronate + 2 NADH + 2 H+ (R00421, EC 1.1.1.136). Catalysed by UDP-N-acetyl-D-glucosamine dehydrogenase: PP769_06175.
Decaprenol phosphate + UDP-N-acetyl-D-glucosamine <=> GlcNAc-pyrophosphoryldecaprenol. UDP-N-acetyl-D-glucosamine + Decaprenol phosphate <=> UMP + GlcNAc-pyrophosphoryldecaprenol (R12075, EC 2.7.8.35). Catalysed by UDP-GlcNAc:undecaprenyl-phosphate/decaprenyl-phosphate GlcNAc-1-phosphate transferase: PP769_18805.
1D-myo-Inositol 3-phosphate <=> myo-Inositol. 1D-myo-Inositol 3-phosphate + H2O <=> myo-Inositol + Orthophosphate (R01187, EC 3.1.3.25). Catalysed by myo-inositol-1(or 4)-monophosphatase: PP769_01825, PP769_08305.
L-Arginine <=> Agmatine. L-Arginine <=> Agmatine + CO2 (R00566, EC 4.1.1.19). Catalysed by arginine decarboxylase: PP769_05915.
UDP-alpha-D-galactose <=> UDP-glucose. UDP-glucose <=> UDP-alpha-D-galactose (R00291, EC 5.1.3.2). Catalysed by UDP-glucose 4-epimerase: galE (PP769_00485), PP769_06405.
1-Acyl-sn-glycerol 3-phosphate <=> Phosphatidate. Phosphatidate + CoA <=> 1-Acyl-sn-glycerol 3-phosphate + Acyl-CoA (R02241, EC 2.3.1.51). Catalysed by 1-acyl-sn-glycerol-3-phosphate acyltransferase: PP769_06850.
(S)-1-Pyrroline-5-carboxylate <=> L-Proline. L-Proline + NAD+ <=> (S)-1-Pyrroline-5-carboxylate + NADH + H+ (R01248, EC 1.5.1.2). Catalysed by pyrroline-5-carboxylate reductase: proC.
Prephenate <=> Phenylpyruvate. Prephenate <=> Phenylpyruvate + H2O + CO2 (R01373, EC 4.2.1.51). Catalysed by chorismate mutase / prephenate dehydratase: pheA.
Phenylpyruvate <=> L-Phenylalanine. L-Phenylalanine + 2-Oxoglutarate <=> Phenylpyruvate + L-Glutamate (R00694, EC 2.6.1.1, 2.6.1.9). Catalysed by aspartate aminotransferase: PP769_15000; histidinol-phosphate aminotransferase: hisC.
alpha-D-Glucose 6-phosphate <=> D-Glucose 1-phosphate. D-Glucose 1-phosphate <=> alpha-D-Glucose 6-phosphate (R00959, EC 5.4.2.2). Catalysed by phosphoglucomutase: pgm; phosphomannomutase / phosphoglucomutase: PP769_13005.
Fe-coproporphyrin III <=> Heme. Fe-coproporphyrin III + 2 S-Adenosyl-L-methionine <=> Heme + 2 CO2 + 2 5'-Deoxyadenosine + 2 L-Methionine (R12002, EC 1.3.98.6). Catalysed by AdoMet-dependent heme synthase: PP769_03610.
L-Arogenate <=> L-Phenylalanine. L-Arogenate <=> L-Phenylalanine + H2O + CO2 (R00691, EC 4.2.1.51). Catalysed by chorismate mutase / prephenate dehydratase: pheA.
N,N'-Diacetyllegionaminate <=> CMP-N,N'-diacetyllegionaminate. CTP + N,N'-Diacetyllegionaminate <=> CMP-N,N'-diacetyllegionaminate + Diphosphate (R10182, EC 2.7.7.82). Catalysed by CMP-N,N'-diacetyllegionaminic acid synthase: PP769_00325.
Nitrate <=> Nitrite. Nitrate + Hydroquinone <=> Nitrite + Quinone + H2O (R09497, EC 1.7.5.1). Catalysed by nitrate reductase / nitrite oxidoreductase, alpha subunit: PP769_01415, PP769_01460, PP769_03265; nitrate reductase / nitrite oxidoreductase, beta subunit: PP769_01405, PP769_01450, PP769_03260.
Nitrite <=> Ammonia. Ammonia + 2 H2O + 6 Ferricytochrome c <=> Nitrite + 6 Ferrocytochrome c + 6 H+ (R05712, EC 1.7.2.2). Catalysed by cytochrome c nitrite reductase small subunit: PP769_15060.
Thiosulfate <=> Tetrathionate. 2 Thiosulfate + 2 Ferricytochrome c <=> Tetrathionate + 2 Ferrocytochrome c (R00029, EC 1.8.2.2). Catalysed by thiosulfate dehydrogenase: PP769_14255.
UDP-N-acetyl-alpha-D-glucosamine <=> UDP-N-acetyl-D-mannosamine (R00420, EC 5.1.3.14). Catalysed by UDP-N-acetylglucosamine 2-epimerase (non-hydrolysing): wecB (PP769_18800), wecB (PP769_19455).
